A KEGG organism pathway
Organism: Nostoc linckia (Prokaryotes > Bacteria > Cyanobacteriota > Nostoc)
The steps and any description are KEGG's general ones. This genome's genes are matched to them by orthology.
Only part of this genome's gene assignments is listed here.

[Reaction sequence 1 (genes listed for only part of it)]
Step 1: Sulfate <=> Adenylyl sulfate. ATP + Sulfate <=> Diphosphate + Adenylyl sulfate (R00529, EC 2.7.7.4). Catalysed by sulfate adenylyltransferase: NIES25_01810.
Step 2: Adenylyl sulfate <=> 3'-Phosphoadenylyl sulfate. ATP + Adenylyl sulfate <=> ADP + 3'-Phosphoadenylyl sulfate (R00509, EC 2.7.1.25). Catalysed by adenylylsulfate kinase: NIES25_41500.
Step 3: 3'-Phosphoadenylyl sulfate <=> Sulfite. Reaction R02021.
Step 4: Sulfite <=> Hydrogen sulfide. Reaction R00858 or R00859.

[Reaction sequence 2]
Step 1: Phosphoenolpyruvate + CO2 <=> Oxaloacetate. Orthophosphate + Oxaloacetate <=> H2O + Phosphoenolpyruvate + CO2 (R00345, EC 4.1.1.31). Catalysed by phosphoenolpyruvate carboxylase: NIES25_27030.
Step 2: Oxaloacetate <=> (S)-Malate. (S)-Malate + NAD+ <=> Oxaloacetate + NADH + H+ (R00342, EC 1.1.1.37). Catalysed by malate dehydrogenase: NIES25_26350.

[Reaction sequence 3 (genes listed for only part of it)]
Step 1: Acetyl-CoA <=> Pyruvate. 2 Reduced ferredoxin + Acetyl-CoA + CO2 + 2 H+ <=> 2 Oxidized ferredoxin + Pyruvate + CoA (R01196, EC 1.2.7.1). Catalysed by pyruvate-ferredoxin/flavodoxin oxidoreductase: NIES25_57650. Alternatively: Pyruvate + CoA + Oxidized flavodoxin <=> Acetyl-CoA + CO2 + Reduced flavodoxin (R10866, EC 1.2.8.1). Catalysed by pyruvate-ferredoxin/flavodoxin oxidoreductase: NIES25_57650.
Step 2: Pyruvate <=> Phosphoenolpyruvate. Reaction R00199 or R00206.
Step 3: Phosphoenolpyruvate <=> Oxaloacetate. Reaction R00345 (NIES25_27030), as in step 1 of reaction sequence 2.
Step 4: Oxaloacetate <=> (S)-Malate. Reaction R00342 (NIES25_26350), as in step 2 of reaction sequence 2.
Step 5: (S)-Malate <=> Fumarate. Reaction R01082.
Step 6: Fumarate <=> Succinate. Quinone + Succinate <=> Hydroquinone + Fumarate (R02164, EC 1.3.5.1). Catalysed by succinate dehydrogenase flavoprotein subunit: NIES25_17350; succinate dehydrogenase iron-sulfur subunit: NIES25_06260; succinate dehydrogenase cytochrome b subunit: NIES25_23050.
Step 7: Succinate <=> Succinyl-CoA. ATP + Succinate + CoA <=> ADP + Orthophosphate + Succinyl-CoA (R00405, EC 6.2.1.5). Catalysed by succinyl-CoA synthetase alpha subunit: NIES25_32970; succinyl-CoA synthetase beta subunit: NIES25_32980.
Step 8: Succinyl-CoA <=> 2-Oxoglutarate. Reaction R01197.
Step 9: 2-Oxoglutarate <=> Isocitrate. Isocitrate + NADP+ <=> 2-Oxoglutarate + CO2 + NADPH + H+ (R00267, EC 1.1.1.42). Catalysed by isocitrate dehydrogenase: NIES25_27150.
Step 10: Isocitrate <=> cis-Aconitate. Isocitrate <=> cis-Aconitate + H2O (R01900, EC 4.2.1.3). Catalysed by aconitate hydratase 2 / 2-methylisocitrate dehydratase: NIES25_63400.
Step 11: cis-Aconitate <=> Citrate. Citrate <=> cis-Aconitate + H2O (R01325, EC 4.2.1.3). Catalysed by aconitate hydratase 2 / 2-methylisocitrate dehydratase: NIES25_63400.
Step 12: Citrate <=> (3S)-Citryl-CoA. Reaction R01322.
Step 13: (3S)-Citryl-CoA <=> Oxaloacetate + Acetyl-CoA. Reaction R00354.

[Further reactions]
Acetyl-CoA <=> Malonyl-CoA. ATP + Acetyl-CoA + HCO3- <=> ADP + Orthophosphate + Malonyl-CoA (R00742, EC 6.4.1.2). Catalysed by acetyl-CoA carboxylase, biotin carboxylase subunit: NIES25_06200.
Oxaloacetate + Acetyl-CoA <=> Citrate. Citrate + CoA <=> Acetyl-CoA + H2O + Oxaloacetate (R00351, EC 2.3.3.5). Catalysed by 2-methylcitrate synthase: NIES25_40110.
Isocitrate <=> Oxalosuccinate. Isocitrate + NADP+ <=> Oxalosuccinate + NADPH + H+ (R01899, EC 1.1.1.42). Catalysed by isocitrate dehydrogenase: NIES25_27150.
Oxalosuccinate <=> 2-Oxoglutarate. Oxalosuccinate <=> 2-Oxoglutarate + CO2 (R00268, EC 1.1.1.42). Catalysed by isocitrate dehydrogenase: NIES25_27150.
D-Ribose 5-phosphate <=> D-Ribulose 5-phosphate (R01056, EC 5.3.1.6). Catalysed by ribose 5-phosphate isomerase B: NIES25_66040.
L-Serine <=> Hydroxypyruvate. L-Serine + Glyoxylate <=> Hydroxypyruvate + Glycine (R00588, EC 2.6.1.45). Catalysed by alanine-glyoxylate transaminase / serine-glyoxylate transaminase / serine-pyruvate transaminase: NIES25_04350.
Acetate <=> Acetyl phosphate. ATP + Acetate <=> ADP + Acetyl phosphate (R00315, EC 2.7.2.1). Catalysed by acetate kinase: NIES25_17830.
Acetate <=> Acetyl-CoA. ATP + Acetate + CoA <=> AMP + Diphosphate + Acetyl-CoA (R00235, EC 6.2.1.1). Catalysed by acetyl-CoA synthetase: NIES25_23200.
(2R)-3-Sulfolactate <=> 3-Sulfopyruvate. (2R)-3-Sulfolactate + NAD+ <=> 3-Sulfopyruvate + NADH + H+ (R07136, EC 1.1.1.37). Catalysed by malate dehydrogenase: NIES25_26350.
L-Aspartate 4-semialdehyde <=> L-2,4-Diaminobutanoate. L-Glutamate + L-Aspartate 4-semialdehyde <=> 2-Oxoglutarate + L-2,4-Diaminobutanoate (R06977, EC 2.6.1.76). Catalysed by diaminobutyrate-2-oxoglutarate transaminase: ectB (NIES25_01640).
2-Dehydro-3-deoxy-6-phospho-D-gluconate <=> Pyruvate + D-Glyceraldehyde 3-phosphate. 2-Dehydro-3-deoxy-6-phospho-D-gluconate <=> D-Glyceraldehyde 3-phosphate + Pyruvate (R05605, EC 4.1.2.14). Catalysed by 2-dehydro-3-deoxyphosphogluconate aldolase / (4S)-4-hydroxy-2-oxoglutarate aldolase: NIES25_14970.
D-Fructose 6-phosphate <=> D-Fructose 1,6-bisphosphate. ATP + D-Fructose 6-phosphate <=> ADP + D-Fructose 1,6-bisphosphate (R00756, EC 2.7.1.11). Catalysed by ATP-dependent phosphofructokinase / diphosphate-dependent phosphofructokinase: NIES25_05030.
(Z)-But-2-ene-1,2,3-tricarboxylate <=> (2S,3R)-3-Hydroxybutane-1,2,3-tricarboxylate. (2S,3R)-3-Hydroxybutane-1,2,3-tricarboxylate <=> (Z)-But-2-ene-1,2,3-tricarboxylate + H2O (R04425, EC 4.2.1.99). Catalysed by aconitate hydratase 2 / 2-methylisocitrate dehydratase: NIES25_63400.
Acetaldehyde <=> Acetate. Acetaldehyde + NAD+ + H2O <=> Acetate + NADH + H+ (R00710, EC 1.2.1.3). Catalysed by aldehyde dehydrogenase (NAD+): NIES25_21780.
Acetylene <=> Ethylene. Acetylene + Reduced ferredoxin + 2 H+ + ATP + H2O <=> Ethylene + Oxidized ferredoxin + ADP + Orthophosphate (R05496, EC 1.18.6.1). Catalysed by nitrogenase iron protein NifH: NIES25_07030.
Glycolate <=> Glyoxylate. Glycolate + Oxygen <=> Glyoxylate + Hydrogen peroxide (R00475, EC 1.1.3.15). Catalysed by glycolate dehydrogenase iron-sulfur subunit: NIES25_29530.
Glycolate <=> Glyoxylate. Glycolate + Acceptor <=> Glyoxylate + Reduced acceptor (R00476, EC 1.1.99.14). Catalysed by glycolate dehydrogenase iron-sulfur subunit: NIES25_29530.
Pyruvate <=> Phosphoenolpyruvate. ATP + Pyruvate <=> ADP + Phosphoenolpyruvate (R00200, EC 2.7.1.40). Catalysed by pyruvate kinase: NIES25_13260.
Pyruvate <=> Acetyl-CoA. Pyruvate + CoA + NAD+ <=> Acetyl-CoA + CO2 + NADH + H+ (R00209, EC 1.2.1.104). Catalysed by pyruvate dehydrogenase E1 component subunit alpha: NIES25_15180; pyruvate dehydrogenase E1 component subunit beta: NIES25_55260; dihydrolipoyl dehydrogenase: NIES25_53380; pyruvate dehydrogenase E2 component (dihydrolipoyllysine-residue acetyltransferase): NIES25_60920.
2-Oxoglutarate <=> Succinyl-CoA. 2-Oxoglutarate + CoA + NAD+ <=> Succinyl-CoA + CO2 + NADH + H+ (R08549, EC 1.2.1.105). Catalysed by dihydrolipoyl dehydrogenase: NIES25_53380.
L-Glutamate <=> 4-Aminobutanoate. L-Glutamate <=> 4-Aminobutanoate + CO2 (R00261, EC 4.1.1.15). Catalysed by glutamate decarboxylase: NIES25_01670.
3-Phospho-D-glycerate <=> 3-Phosphonooxypyruvate. 3-Phospho-D-glycerate + NAD+ <=> 3-Phosphonooxypyruvate + NADH + H+ (R01513, EC 1.1.1.95). Catalysed by D-3-phosphoglycerate dehydrogenase / 2-oxoglutarate reductase: NIES25_38880.
D-Fructose 6-phosphate <=> D-Fructose 1,6-bisphosphate. Diphosphate + D-Fructose 6-phosphate <=> Orthophosphate + D-Fructose 1,6-bisphosphate (R00764, EC 2.7.1.90). Catalysed by ATP-dependent phosphofructokinase / diphosphate-dependent phosphofructokinase: NIES25_05030.
D-Ribose 5-phosphate <=> 5-Phospho-alpha-D-ribose 1-diphosphate. ATP + D-Ribose 5-phosphate <=> AMP + 5-Phospho-alpha-D-ribose 1-diphosphate (R01049, EC 2.7.6.1). Catalysed by ribose-phosphate pyrophosphokinase: NIES25_41560.
Hydrogen sulfide + O-Acetyl-L-serine <=> Acetate + L-Cysteine. O-Acetyl-L-serine + Hydrogen sulfide <=> L-Cysteine + Acetate (R00897, EC 2.5.1.47). Catalysed by cysteine synthase: NIES25_42440.
S-Formylglutathione <=> Formate. S-Formylglutathione + H2O <=> Formate + Glutathione (R00527, EC 3.1.2.12). Catalysed by S-formylglutathione hydrolase: NIES25_18590.
Xanthine <=> Urate. Xanthine + NAD+ + H2O <=> Urate + NADH + H+ (R02103, EC 1.17.1.4). Catalysed by xanthine dehydrogenase YagR molybdenum-binding subunit: NIES25_29510; xanthine dehydrogenase YagS FAD-binding subunit: NIES25_29490; xanthine dehydrogenase YagT iron-sulfur-binding subunit: NIES25_29480.
(S)-Allantoin <=> Allantoate. (S)-Allantoin + H2O <=> Allantoate (R02425, EC 3.5.2.5). Catalysed by allantoinase: NIES25_35360.
Urea <=> HCO3- + Ammonia. Urea + 2 H2O <=> HCO3- + 2 Ammonia (R13420, EC 3.5.1.5). Catalysed by urease subunit alpha: NIES25_26970; urease subunit beta: NIES25_26940; urease subunit gamma: NIES25_26930.
Sulfate <=> Adenylyl sulfate. ADP + Sulfate <=> Orthophosphate + Adenylyl sulfate (R00530, EC 2.7.7.5). Catalysed by sulfate adenylyltransferase (ADP) / ATP adenylyltransferase: NIES25_32700.
3'-Phosphoadenylyl sulfate <=> Adenylyl sulfate. 3'-Phosphoadenylyl sulfate + H2O <=> Adenylyl sulfate + Orthophosphate (R00508, EC 3.1.3.7). Catalysed by 3'(2'), 5'-bisphosphate nucleotidase: NIES25_29000.
Methanethiol <=> Hydrogen sulfide. Methanethiol + Oxygen + H2O <=> Hydrogen sulfide + Formaldehyde + Hydrogen peroxide (R01851, EC 1.8.3.4). Catalysed by methanethiol oxidase: NIES25_53930.
Nitrogen <=> Ammonia. 16 ATP + Nitrogen + 8 Reduced ferredoxin + 8 H+ + 16 H2O <=> 16 Orthophosphate + 16 ADP + 8 Oxidized ferredoxin + 2 Ammonia + Hydrogen (R05185, EC 1.18.6.1). Catalysed by nitrogenase iron protein NifH: NIES25_07030.
D-Glucose 1-phosphate <=> UDP-glucose. UTP + D-Glucose 1-phosphate <=> Diphosphate + UDP-glucose (R00289, EC 2.7.7.9). Catalysed by UTP--glucose-1-phosphate uridylyltransferase: NIES25_32420.
UDP-glucose <=> UDP-glucuronate. UDP-glucose + H2O + 2 NAD+ <=> UDP-glucuronate + 2 NADH + 2 H+ (R00286, EC 1.1.1.22). Catalysed by UDPglucose 6-dehydrogenase: NIES25_13980.
Ethanol <=> Acetaldehyde. Ethanol + NADP+ <=> Acetaldehyde + NADPH + H+ (R00746, EC 1.1.1.2). Catalysed by alcohol dehydrogenase (NADP+): NIES25_56900.
beta-D-Glucose <=> beta-D-Glucose 6-phosphate. ATP + beta-D-Glucose <=> ADP + beta-D-Glucose 6-phosphate (R01600, EC 2.7.1.2). Catalysed by glucokinase: NIES25_19790; glucokinase: NIES25_08080, NIES25_21370.
alpha-D-Glucose <=> alpha-D-Glucose 6-phosphate. ATP + alpha-D-Glucose <=> ADP + alpha-D-Glucose 6-phosphate (R01786, EC 2.7.1.2). Catalysed by glucokinase: NIES25_19790; glucokinase: NIES25_08080, NIES25_21370.
D-Glucose 1-phosphate <=> alpha-D-Glucose 6-phosphate (R00959, EC 5.4.2.2). Catalysed by phosphoglucomutase: NIES25_03530.
O-Phospho-L-homoserine <=> L-Threonine. O-Phospho-L-homoserine + H2O <=> L-Threonine + Orthophosphate (R01466, EC 4.2.3.1). Catalysed by threonine synthase: NIES25_37490.
D-Allose 6-phosphate <=> D-Allulose 6-phosphate (R09030, EC 5.3.1.6). Catalysed by ribose 5-phosphate isomerase B: NIES25_66040.
Protoanemonin <=> cis-Acetylacrylate. Protoanemonin + H2O <=> cis-Acetylacrylate (R05510, EC 3.1.1.45). Catalysed by carboxymethylenebutenolidase: NIES25_63350.
cis-4-Carboxymethylenebut-2-en-4-olide <=> 2-Maleylacetate. cis-4-Carboxymethylenebut-2-en-4-olide + H2O <=> 2-Maleylacetate (R03893, EC 3.1.1.45). Catalysed by carboxymethylenebutenolidase: NIES25_63350.
Chloroacetaldehyde <=> Chloroacetic acid. Chloroacetaldehyde + NAD+ + H2O <=> Chloroacetic acid + NADH + H+ (R05286, EC 1.2.1.3). Catalysed by aldehyde dehydrogenase (NAD+): NIES25_21780.
trans-3-Chloroallyl aldehyde <=> trans-3-Chloroacrylic acid. trans-3-Chloroallyl aldehyde + H2O <=> trans-3-Chloroacrylic acid + 2 H+ (R05237, EC 1.2.1.3). Catalysed by aldehyde dehydrogenase (NAD+): NIES25_21780.
cis-3-Chloroallyl aldehyde <=> cis-3-Chloroacrylic acid. cis-3-Chloroallyl aldehyde + H2O <=> cis-3-Chloroacrylic acid + 2 H+ (R05238, EC 1.2.1.3). Catalysed by aldehyde dehydrogenase (NAD+): NIES25_21780.
cis-2-Chloro-4-carboxymethylenebut-2-en-1,4-olide <=> 2-Chloromaleylacetate. cis-2-Chloro-4-carboxymethylenebut-2-en-1,4-olide + H2O <=> 2-Chloromaleylacetate (R05511, EC 3.1.1.45). Catalysed by carboxymethylenebutenolidase: NIES25_63350.
trans-4-Carboxymethylenebut-2-en-4-olide <=> 2-Maleylacetate. trans-4-Carboxymethylenebut-2-en-4-olide + H2O <=> 2-Maleylacetate (R06838, EC 3.1.1.45). Catalysed by carboxymethylenebutenolidase: NIES25_63350.
2,5-Dichloro-carboxymethylenebut-2-en-4-olide <=> 2,5-Dichloro-4-oxohex-2-enedioate. 2,5-Dichloro-carboxymethylenebut-2-en-4-olide + H2O <=> 2,5-Dichloro-4-oxohex-2-enedioate (R06835, EC 3.1.1.45). Catalysed by carboxymethylenebutenolidase: NIES25_63350.
Trinitrotoluene <=> 4-Hydroxylamino-2,6-dinitrotoluene. Trinitrotoluene + 2 NADPH + 2 H+ <=> 4-Hydroxylamino-2,6-dinitrotoluene + 2 NADP+ + H2O (R08014, EC 1.-.-.-). Catalysed by N-ethylmaleimide reductase: NIES25_18080.
Trinitrotoluene <=> 4-Hydroxylamino-2,6-dinitrotoluene. Trinitrotoluene + 2 NADH + 2 H+ <=> 4-Hydroxylamino-2,6-dinitrotoluene + 2 NAD+ + H2O (R08017, EC 1.-.-.-). Catalysed by N-ethylmaleimide reductase: NIES25_18080.
Trinitrotoluene <=> 2-Hydroxylamino-4,6-dinitrotoluene. Trinitrotoluene + 2 NADH + 2 H+ <=> 2-Hydroxylamino-4,6-dinitrotoluene + 2 NAD+ + H2O (R08042, EC 1.-.-.-). Catalysed by N-ethylmaleimide reductase: NIES25_18080.
5-Fluoromuconolactone <=> 2-Maleylacetate. 5-Fluoromuconolactone + H2O <=> 2-Maleylacetate + Hydrofluoric acid (R08120, EC 3.1.1.45). Catalysed by carboxymethylenebutenolidase: NIES25_63350.
4-Fluoromuconolactone <=> 2-Maleylacetate. 4-Fluoromuconolactone + H2O <=> 2-Maleylacetate + Hydrofluoric acid (R08121, EC 3.1.1.45). Catalysed by carboxymethylenebutenolidase: NIES25_63350.
2,3,5-Trichlorodienelactone <=> 2,3,5-Trichloromaleylacetate. 2,3,5-Trichlorodienelactone + H2O <=> 2,3,5-Trichloromaleylacetate (R09136, EC 3.1.1.45). Catalysed by carboxymethylenebutenolidase: NIES25_63350.
3-Chloro-2-methyldienelactone <=> 3-Chloro-2-methylmaleylacetate. 3-Chloro-2-methyldienelactone + H2O <=> 3-Chloro-2-methylmaleylacetate (R09220, EC 3.1.1.45). Catalysed by carboxymethylenebutenolidase: NIES25_63350.
2-Chloro-5-methyl-cis-dienelactone <=> 2-Chloro-5-methylmaleylacetate. 2-Chloro-5-methyl-cis-dienelactone + H2O <=> 2-Chloro-5-methylmaleylacetate (R09222, EC 3.1.1.45). Catalysed by carboxymethylenebutenolidase: NIES25_63350.

Name of this pathway: Microbial metabolism in diverse environments - Nostoc linckia
KEGG pathway nlk01120
Class: Pathway map

[Modules complete in this genome]
Pentose phosphate pathway, non-oxidative phase, fructose-6P => ribose-5P (M00007)
Assimilatory sulfate reduction, sulfate => H2S (M00176)
CAM (Crassulacean acid metabolism), dark (M00168)
